Starch and sucrose metabolism in Homo sapiens
Subsystem of model (MSBIDynamics/HMPV-Host-VBOF), a genome-scale metabolic model of Homo sapiens. It holds 10 reactions and 21 genes.
The model file names no subsystems; reactions are grouped by the subsystem or pathway that their identifiers have in BiGG, VMH, KEGG or MetaCyc, so a group may be only a fragment of its pathway.

1. Alpha-amylase, extracellular (strch1 -> strch2) (AMY1e)
   8 H2O + Starch, structure 1 (1,6-{7[1,4-Glc], 4[1,4-Glc]}) → 8 D-Glucose + Starch, structure 2 (1,6-{2[1,4-Glc], [1,4-Glc]})  (extracellular space)
   Genes: AMY2A or AMY2B or (SLC7A9 and SLC3A1) or AMY1C or AMY1B or SLC3A2 or AMY1A or AMY1A
   MetaNetX MNXR95832

2. Alpha-amylase, extracellular (glygn2 -> glygn4) (AMY2e)
   Glycogen, structure 2 (glycogenin-1,6-{7[1,4-Glc], 4[1,4-Glc]}) + 8 H2O → 8 D-Glucose + Glycogen, structure 4 (glycogenin-1,6-{2[1,4-Glc], [1,4-Glc]})  (extracellular space)
   Genes: AMY1A or SLC3A2 or AMY1A or AMY1B or AMY1C or (SLC3A1 and SLC7A9) or AMY2B or AMY2A
   MetaNetX MNXR95833

3. Alpha glucosidase (MALT), EC 3.2.1.20
   H2O + Maltose → 2 D-Glucose  (cytosol)
   Genes: GANC
   KEGG R00028; MetaNetX MNXR101350

4. UDP-glucose glucophosphohydrolase (UDPGP), EC 3.6.1.8, 3.6.1.45, 3.6.1.9
   H2O + UDPglucose → D-Glucose 1-phosphate + 2 H+ + UMP  (cytosol)
   Genes: ENPP1 or ENPP2 or ENPP3
   Rhea 29558, 29557; KEGG R00287; MetaNetX MNXR143430

5. 1,4-alpha-glucan branching enzyme (glygn1 -> glygn2) (GLBRAN)
   Glycogen, structure 1 (glycogenin-11[1,4-Glc]) → Glycogen, structure 2 (glycogenin-1,6-{7[1,4-Glc], 4[1,4-Glc]})  (cytosol)
   Genes: GBE1
   MetaNetX MNXR100154

6. Glycogen phosphorylase (glygn2 -> dxtrn) (GLPASE1)
   Glycogen, structure 2 (glycogenin-1,6-{7[1,4-Glc], 4[1,4-Glc]}) + 3 Phosphate → Phosphorylase-limit dextrin (glycogenin-1,6{4[1,4-Glc], 4[1,4-Glc]}) + 3 D-Glucose 1-phosphate  (cytosol)
   Genes: PYGM or PYGL or PYGB
   MetaNetX MNXR100265

7. Glycogen debranching enzyme (GLDBRAN)
   Phosphorylase-limit dextrin (glycogenin-1,6{4[1,4-Glc], 4[1,4-Glc]}) + H2O → D-Glucose + Glycogen, structure 3 (glycogenin-7[1,4-Glc])  (cytosol)
   Genes: AGL or AGL or AGL or AGL or AGL or AGL
   MetaNetX MNXR100242

8. Glycogen phosphorylase (amyls -> glc-D) (GLPASE2)
   Glycogen, structure 3 (glycogenin-7[1,4-Glc]) + 7 H2O → Tyr-194 of apo-glycogenin protein (primer for glycogen synthesis) + 7 D-Glucose  (cytosol)
   Genes: PYGB or PYGM or PYGL
   MetaNetX MNXR100266

9. Glycogenin self-glucosylation (GGNG)
   Tyr-194 of apo-glycogenin protein (primer for glycogen synthesis) + 8 UDPglucose → Primed glycogenin (glycogenin-8[1,4-Glc]) + 8 H+ + 8 UDP  (cytosol)
   Genes: (GYG1 and GYS2) or (GYS1 and GYG2) or (GYG2 and GYS2) or (GYG1 and GYS1)
   MetaNetX MNXR143126

10. Glycogen synthase (ggn -> glygn1) (GLGNS1)
   Primed glycogenin (glycogenin-8[1,4-Glc]) + 3 UDPglucose → Glycogen, structure 1 (glycogenin-11[1,4-Glc]) + 3 H+ + 3 UDP  (cytosol)
   Genes: (GYG2 and GYS1) or (GYG1 and GYS1) or (GYG2 and GYS2) or (GYS2 and GYG1)
   MetaNetX MNXR143142